Methane metabolism in Escherichia coli 5412
Subsystem of AGORA2 Escherichia coli 5412, a genome-scale metabolic model of Escherichia coli 5412, version 2.01. It holds 5 reactions and 8 genes.

reaction | equation | compartment | EC | gene rule | PMID
6-phospho-3-hexuloisomerase | D-arabino-6-Phospho-hex-3-ulose ⇌ D-Fructose 6-phosphate | cytosol | 5.3.1.27 | EC5412_RS04590 or WP_001149589.1 or WP_000847825.1 or WP_000364232.1 | -
alpha,beta-Dihydroxyethyl-TPP:formaldehyde glycolaldehydetransferase | alpha,beta-Dihydroxyethyl-ThDP + formaldehyde ⇌ glycerone + H+ + Thiamine diphosphate | cytosol | - | WP_000006821.1 | -
D-Xylulose-5-phosphate:formaldehyde glycolaldehydetransferase | formaldehyde + D-xylulose 5-phosphate(2-) ⇌ glycerone + Glyceraldehyde 3-phosphate | cytosol | - | WP_000006821.1 | -
formaldehyde dehydrogenase | hydroxymethylglutathione + NAD+ ⇌ S-formylglutathionate(1-) + H+ + NADH | cytosol | 1.1.1, 1.1.1.284 | WP_000842102.1 or EC5412_RS22930 | -
S-(hydroxymethyl)glutathione:NADP+ oxidoreductase | S-(hydroxymethyl)glutathione(1-) + NADP+ ⇌ S-formylglutathionate(1-) + H+ + NADPH | cytosol | 1.1.1.284 | WP_000646142.1 or (EC5412_RS22930 or WP_000842102.1) | -